1262818.0 (lanl/friendlyNets): Cysteine and methionine metabolism
Organism: Clostridium sp. CAG:533
5 reactions.
The model file names no subsystems; reactions are grouped by the subsystem or pathway that their identifiers have in BiGG, VMH, KEGG or MetaCyc, so a group may be only a fragment of its pathway.

reaction | equation | compartment | EC | gene rule | PMID
rxn00693_c0: 5-Methyltetrahydrofolate:L-homocysteine S-methyltransferase | L-Methionine + Tetrahydrofolate → Homocysteine + 5-Methyltetrahydrofolate | cytosol | 2.1.1.13 | - | -
rxn00141_c0: S-Adenosyl-L-homocysteine hydrolase | Homocysteine + Adenosine → H2O + S-Adenosyl-homocysteine | cytosol | 3.3.1.1 | - | -
rxn00426_c0: L-Serine hydro-lyase (deaminating) | Dehydroalanine + H2O → L-Serine | cytosol | 4.3.1.17 | - | -
rxn15091_c0: L-cysteine:2-oxoglutarate aminotransferase | 2-Oxoglutarate + L-Cysteine → D-Glutamate + Mercaptopyruvate | cytosol | 2.6.1.1 | - | -
rxn02229_c0: 3-Mercaptopyruvate:cyanide sulfurtransferase | Sulfite + Mercaptopyruvate → H2S2O3 + Pyruvate | cytosol | 2.8.1.2 | - | -